AGORA2 Enterococcus faecium EnGen0312: Urea cycle
Organism: Enterococcus faecium EnGen0312
5 reactions and 9 genes.

1. L-Glutamate 5-Semialdehyde Dehydratase (Spontaneous)
   L-Glutamate 5-semialdehyde → 1-Pyrroline-5-carboxylate + Water + proton  (cytosol)

2. Glycine Amidinotransferase, Cytosolic, EC 2.1.4.1
   L-arginine + Glycine ⇌ guanidinoacetic acid + Ornithine  (cytosol)
   Genes: UKQ_RS15405 or E6A31_RS07135 [WP_002311093.1]

3. ornithine carbamoyltransferase, EC 2.1.3.3
   Carbamoyl phosphate + Ornithine ⇌ L-citrulline + proton + hydrogenphosphate  (cytosol)
   Genes: 1158652.3.604_21.peg

4. L Citrulline N5 carbamoyldihydrolase
   L-citrulline + Water + 2 proton → Carbon dioxide + Ammonium + Ornithine  (cytosol)
   Genes: UKQ_RS14495 or bsh [WP_002301623.1] or WP_002303934.1 or UKQ_RS14110

5. Ornithine Decarboxylase, EC 4.1.1.17
   proton + Ornithine → Carbon dioxide + Putrescine  (cytosol)
   Genes: lysA [WP_002286883.1] or UKQ_RS08805